One subsystem of P3_B5 (Mvgnu/glyclact), a genome-scale metabolic model of an organism or community that the file does not name: 6 reactions and 2 genes.
The model file names no subsystems; reactions are grouped by the subsystem or pathway that their identifiers have in BiGG, VMH, KEGG or MetaCyc, so a group may be only a fragment of its pathway.

1. ALDH_1
   H2O + (S)-Methylmalonate semialdehyde + Nicotinamide adenine dinucleotide <-> 2 H+ + Methylmalonate + Nicotinamide adenine dinucleotide - reduced  (cytosol)

2. DH36M
   (3S)-3,6-Diaminohexanoate -> (3S,5S)-3,5-diaminohexanoate + H+  (cytosol)

3. DH35O
   (3S,5S)-3,5-diaminohexanoate + H2O + Nicotinamide adenine dinucleotide -> (S)-5-amino-3-oxohexanoate + Nicotinamide adenine dinucleotide - reduced + Ammonium  (cytosol)

4. A53C
   (S)-5-amino-3-oxohexanoate + Acetyl-CoA + 3 H+ -> L-3-aminobutyryl-CoA + Acetoacetate  (cytosol)

5. AB3CL
   L-3-aminobutyryl-CoA + H+ -> Crotonyl-CoA + Ammonium  (cytosol)

6. BUTCT2
   Acetoacetate + Butanoyl-CoA -> Acetoacetyl-CoA + Butyrate (n-C4:0)  (cytosol)
   Genes: LMKPPEFF_01500 and LMKPPEFF_01501

Genes: LMKPPEFF_01500, LMKPPEFF_01501

Subsystem: Lysine degradation